Vitamin B6 metabolism in an organism or community that the file does not name
Subsystem of bin6.mdl (vicru93/Community-scale-metabolic-modelling-in-AD), a genome-scale metabolic model of an organism or community that the file does not name. It holds 3 reactions and 6 genes.
The model file names no subsystems; reactions are grouped by the subsystem or pathway that their identifiers have in BiGG, VMH, KEGG or MetaCyc, so a group may be only a fragment of its pathway.

1. O-Phospho-4-hydroxy-L-threonine phospho-lyase (adding water), EC 4.2.3.1
   H2O + 4-(Phosphonooxy)-threonine => Phosphate + 4-Hydroxy-L-threonine  (cytosol)
   Genes: bin6.fa_assembly.RAST.CDS.2509 and bin6.fa_assembly.RAST.CDS.2509_mRNA
   Rhea 30662; KEGG R05086; MetaNetX MNXR95024

2. O-Phospho-4-hydroxy-L-threonine:2-oxoglutarate aminotransferase, EC 2.6.1.52
   2-Oxoglutarate + 4-(Phosphonooxy)-threonine <=> L-Glutamate + 2-Oxo-3-hydroxy-4-phosphobutanoate  (cytosol)
   Genes: bin6.fa_assembly.RAST.CDS.96_mRNA and bin6.fa_assembly.RAST.CDS.96 and bin6.fa_assembly.RAST.CDS.1132_mRNA and bin6.fa_assembly.RAST.CDS.1132
   Rhea 16576; KEGG R05085; MetaNetX MNXR102169

3. Pyridoxal 5-phosphate synthase
   L-Glutamine + Glyceraldehyde3-phosphate + D-Ribulose5-phosphate => 3 H2O + Phosphate + Pyridoxal phosphate + L-Glutamate + H+  (cytosol)
   KEGG R07456; MetaNetX MNXR103369

Genes: bin6.fa_assembly.RAST.CDS.2509, bin6.fa_assembly.RAST.CDS.2509_mRNA, bin6.fa_assembly.RAST.CDS.96_mRNA, bin6.fa_assembly.RAST.CDS.96, bin6.fa_assembly.RAST.CDS.1132_mRNA, bin6.fa_assembly.RAST.CDS.1132